A KEGG organism pathway
Organism: Streptococcus pyogenes MGAS8232 (serotype M18) (Prokaryotes > Bacteria > Bacilli > Streptococcus)
The steps and any description are KEGG's general ones. This genome's genes are matched to them by orthology.

## Interactions and regulation (reference wiring, genes placed by orthology)
  pts1 activates spyM18_1385 [ptsH] by phosphorylation.
  spyM18_1385 [ptsH] activates spyM18_1881 [scrA], spyM18_0641 [bglF], spyM18_2155 [treB], the complex of spyM18_1985 [lacE] + spyM18_1986 [lacF], the complex of spyM18_1331 [celB]/spyM18_2111 [celB] + ptcB/spyM18_2113 [celA] + ptcA/spyM18_2114 [celC], the complex of spyM18_1812 [manZ]/spyM18_1037 [manZ] + spyM18_1036 [manY]/spyM18_1811 [manY] + spyM18_1034 [manXa]/spyM18_1810 [manX], the complex of spyM18_0696 [agaV] + spyM18_0694 [agaE] + spyM18_0695 [agaW] + spyM18_0698 [agaF], spyM18_0698 [agaF], the complex of spyM18_0173 [ulaA]/spyM18_2016 [ulaA] + spyM18_0175 [ulaC]/spyM18_2018 [ulaC] + spyM18_0174 [ulaB]/spyM18_2017 [ulaB], spyM18_1035 [gfrB] and the complex of spyM18_1720 [gatB] + spyM18_1719 [gatC] + spyM18_1721 [gatA] by phosphorylation.
  The complex of spyM18_1812 [manZ]/spyM18_1037 [manZ] + spyM18_1036 [manY]/spyM18_1811 [manY] + spyM18_1034 [manXa]/spyM18_1810 [manX] is linked to D-Mannose 6-phosphate (relation type not given).
  spyM18_1035 [gfrB] is linked to Fructoselysine 6-phosphate/Glucoselysine-6-phosphate (relation type not given).
  spyM18_0641 [bglF] is linked to Arbutin 6-phosphate/Salicin 6-phosphate (relation type not given).
  spyM18_1881 [scrA] is linked to Sucrose 6-phosphate (relation type not given).
  spyM18_0698 [agaF] is linked to D-Galactosamine 6-phosphate (relation type not given).
  The complex of spyM18_0696 [agaV] + spyM18_0694 [agaE] + spyM18_0695 [agaW] + spyM18_0698 [agaF] is linked to N-Acetyl-D-galactosamine 6-phosphate (relation type not given).
  spyM18_2155 [treB] is linked to alpha,alpha'-Trehalose 6-phosphate (relation type not given).
  The complex of spyM18_1985 [lacE] + spyM18_1986 [lacF] is linked to Lactose 6'-phosphate (relation type not given).
  The complex of spyM18_1720 [gatB] + spyM18_1719 [gatC] + spyM18_1721 [gatA] is linked to D-Galactose 6-phosphate (relation type not given).
  The complex of spyM18_0173 [ulaA]/spyM18_2016 [ulaA] + spyM18_0175 [ulaC]/spyM18_2018 [ulaC] + spyM18_0174 [ulaB]/spyM18_2017 [ulaB] is linked to L-Ascorbate 6-phosphate (relation type not given).
  The complex of spyM18_1331 [celB]/spyM18_2111 [celB] + ptcB/spyM18_2113 [celA] + ptcA/spyM18_2114 [celC] is linked to N,N'-Diacetylchitobiose 6'-phosphate/6-Phospho-beta-D-glucosyl-(1,4)-D-glucose (relation type not given).
  spyM18_1385 [ptsH] activates fruA by phosphorylation.
  D-Mannose is linked to the complex of spyM18_1812 [manZ]/spyM18_1037 [manZ] + spyM18_1036 [manY]/spyM18_1811 [manY] + spyM18_1034 [manXa]/spyM18_1810 [manX] (relation type not given).
  fruK is linked to beta-D-Fructose 1,6-bisphosphate (relation type not given).
  Fructoselysine/Glucoselysine is linked to spyM18_1035 [gfrB] (relation type not given).
  Sucrose is linked to spyM18_1881 [scrA] (relation type not given).
  Arbutin/Salicin is linked to spyM18_0641 [bglF] (relation type not given).
  N-Acetyl-D-galactosamine is linked to the complex of spyM18_0696 [agaV] + spyM18_0694 [agaE] + spyM18_0695 [agaW] + spyM18_0698 [agaF] (relation type not given).
  D-Galactosamine is linked to spyM18_0698 [agaF] (relation type not given).
  alpha,alpha-Trehalose is linked to spyM18_2155 [treB] (relation type not given).
  Lactose is linked to the complex of spyM18_1985 [lacE] + spyM18_1986 [lacF] (relation type not given).
  Ascorbate is linked to the complex of spyM18_0173 [ulaA]/spyM18_2016 [ulaA] + spyM18_0175 [ulaC]/spyM18_2018 [ulaC] + spyM18_0174 [ulaB]/spyM18_2017 [ulaB] (relation type not given).
  D-Galactose is linked to the complex of spyM18_1720 [gatB] + spyM18_1719 [gatC] + spyM18_1721 [gatA] (relation type not given).
  Cellobiose/Chitobiose is linked to the complex of spyM18_1331 [celB]/spyM18_2111 [celB] + ptcB/spyM18_2113 [celA] + ptcA/spyM18_2114 [celC] (relation type not given).

## Genes
  pts1 (spyM18_1384): putative phosphoenolpyruvate:sugar PTS enzyme I [K08483; EC 2.7.3.9]
  spyM18_1385: His containing phosphocarrier protein [K02784]
  ptsG (spyM18_2050): putative PTS system, enzyme II, A component [K20108; EC 2.7.1.208]
  spyM18_1881: putative sucrose-specific PTS permease, enzyme II [K02810; EC 2.7.1.211]
  spyM18_0641: beta-glucoside permease IIABC component [K02757; EC 2.7.1.-]
  spyM18_2155: putative PTS system enzyme II [K02819; EC 2.7.1.201]
  spyM18_1986: putative PTS system, lactose-specific component IIA [K02786; EC 2.7.1.207]
  spyM18_1985: putative PTS system, lactose-specific component IIBC [K02788; EC 2.7.1.207]
  ptcA (spyM18_1333): putative PTS enzyme III [K02759; EC 2.7.1.196, 2.7.1.205]
  spyM18_2114: putative PTS system, enzyme III [K02759; EC 2.7.1.196, 2.7.1.205]
  ptcB (spyM18_1334): putative PTS system enzyme II [K02760; EC 2.7.1.196, 2.7.1.205]
  spyM18_2113: putative PTS system, enzyme IIB [K02760; EC 2.7.1.196, 2.7.1.205]
  spyM18_1331: putative PTS system IIC component [K02761]
  spyM18_2111: putative PTS system, enzyme IIC component [K02761]
  spyM18_1034: hypothetical protein [K02793; EC 2.7.1.191]
  spyM18_1810: mannose-specific phosphotransferase system component IIAB [K02794; EC 2.7.1.191]
  spyM18_1036: putative phosphotransferase system (PTS), enzyme II, component C [K02795]
  spyM18_1811: putative mannose-specific phosphotransferase system component II [K02795]
  spyM18_1812: putative mannose-specific phosphotransferase system component IID [K02796]
  spyM18_1037: putative phospotransferase system (PTS), enzyme II component D [K02796]
  spyM18_1035: putative phosphotransferase system (PTS), enzyme II component B [K19507; EC 2.7.1.-]
  spyM18_0698: putative PTS dependent N-acetyl-galactosamine- and galactosamine IIA component [K02744; EC 2.7.1.-]
  spyM18_0696: putative PTS dependent N-acetyl-galactosamine-IIB component [K02745; EC 2.7.1.-]
  spyM18_0695: putative PTS dependent N-acetyl-galactosamine-IIC component [K02746]
  spyM18_0694: putative PTS dependent galactosamine IID component [K02747]
  spyM18_1721: putative PTS system, enzyme IIA component [K20112; EC 2.7.1.204]
  spyM18_1720: putative PTS system, enzyme IIB component [K20113; EC 2.7.1.204]
  spyM18_1719: putative PTS system, enzyme IIC component [K20114]
  spyM18_0175: conserved hypothetical protein [K02821; EC 2.7.1.194]
  spyM18_2018: conserved hypothetical protein [K02821; EC 2.7.1.194]
  spyM18_0174: conserved hypothetical protein [K02822; EC 2.7.1.194]
  spyM18_2017: conserved hypothetical protein [K02822; EC 2.7.1.194]
  spyM18_0173: conserved hypothetical protein [K03475]
  spyM18_2016: conserved hypothetical protein [K03475]
  fruA (spyM18_0914): putative fructose-specific enzyme II, PTS system BC component [K02770; EC 2.7.1.202]
  fruK (spyM18_0913): putative fructose-1-phosphate kinase [K00882; EC 2.7.1.56]

This pathway is Phosphotransferase system (PTS) - Streptococcus pyogenes MGAS8232 (serotype M18).
KEGG pathway spm02060
Class: Environmental Information Processing > Membrane transport
